THRBIOSYN-GS in Megasphaera sp. MJR8396C
Subsystem of 2775506928_genes (wtscott31/megasphaera-mjr8396c-gem), a genome-scale metabolic model of Megasphaera sp. MJR8396C. It holds 7 reactions and 5 genes.

1. ATP:L-aspartate 4-phosphotransferase, EC 2.7.2.4
   ATP + L-Aspartate <=> ADP + 4-Phospho-L-aspartate  (cytosol)
   Genes: 2776381685

2. L-Aspartate-4-semialdehyde:NADP+ oxidoreductase (phosphorylating), EC 1.2.1.11
   Phosphate + NADP + L-Aspartate4-semialdehyde <=> H+ + NADPH + 4-Phospho-L-aspartate  (cytosol)
   Genes: 2776382501

3. L-Homoserine:NAD+ oxidoreductase, EC 1.1.1.3
   H+ + NADH + L-Aspartate4-semialdehyde => NAD + L-Homoserine  (cytosol)
   Genes: 2776382355

4. ATP:L-homoserine O-phosphotransferase, EC 2.7.1.39
   ATP + L-Homoserine => H+ + ADP + O-Phospho-L-homoserine  (cytosol)
   Genes: 2776382354

5. O-phospho-L-homoserine phosphate-lyase (adding water;L-threonine-forming), EC 4.2.3.1
   H2O + O-Phospho-L-homoserine <=> Phosphate + L-Threonine  (cytosol)
   Genes: 2776382475

6. L-Homoserine:NADP+ oxidoreductase, EC 1.1.1.3
   H+ + NADPH + L-Aspartate4-semialdehyde => NADP + L-Homoserine  (cytosol)
   Genes: 2776382355

7. O-Phospho-4-hydroxy-L-threonine phospho-lyase (adding water), EC 4.2.3.1
   H2O + 4-(Phosphonooxy)-threonine <=> Phosphate + 4-Hydroxy-L-threonine  (cytosol)
   Genes: 2776382475